One subsystem of rsol (cdanielmachado/carveme), a genome-scale metabolic model of an organism or community that the file does not name: 21 reactions and 31 genes.
The model file names no subsystems; reactions are grouped by the subsystem or pathway that their identifiers have in BiGG, VMH, KEGG or MetaCyc, so a group may be only a fragment of its pathway.

1. 3-deoxy-D-arabino-heptulosonate 7-phosphate synthetase, EC 2.5.1.54
   D-Erythrose 4-phosphate + H2O + Phosphoenolpyruvate → 2-Dehydro-3-deoxy-D-arabino-heptonate 7-phosphate + Phosphate  (cytosol)
   Genes: WP_011002570.1 or WP_016723400.1

2. 3-dehydroquinate synthase, EC 4.2.3.4
   2-Dehydro-3-deoxy-D-arabino-heptonate 7-phosphate → 3-Dehydroquinate + Phosphate  (cytosol)
   Genes: WP_011002874.1

3. 3-dehydroquinate dehydratase, irreversible, EC 4.2.1.10
   3-Dehydroquinate → 3-Dehydroshikimate + H2O  (cytosol)
   Genes: WP_011002692.1 or WP_011004647.1

4. Shikimate dehydrogenase, EC 1.1.1.282
   3-Dehydroshikimate + H+ + NADPH ⇌ NADP+ + Shikimate  (cytosol)
   Genes: WP_011002684.1 or WP_011004648.1

5. Shikimate kinase, EC 2.7.1.71
   ATP + Shikimate → ADP + H+ + Shikimate 5-phosphate  (cytosol)
   Genes: WP_016725142.1

6. 3-phosphoshikimate 1-carboxyvinyltransferase, EC 2.5.1.19
   Phosphoenolpyruvate + Shikimate 5-phosphate ⇌ 5-O-(1-Carboxyvinyl)-3-phosphoshikimate + Phosphate  (cytosol)
   Genes: WP_011000859.1

7. Chorismate synthase, EC 4.2.3.5
   5-O-(1-Carboxyvinyl)-3-phosphoshikimate → Chorismate + Phosphate  (cytosol)
   Genes: WP_011001510.1

8. Anthranilate synthase, EC 4.1.3.27
   Chorismate + L-Glutamine → Anthranilate + L-Glutamate + H+ + Pyruvate  (cytosol)
   Genes: WP_011002788.1 or WP_028852559.1 or (WP_011002787.1 and WP_011002788.1)

9. Anthranilate phosphoribosyltransferase, EC 2.4.2.18
   Anthranilate + 5-Phospho-alpha-D-ribose 1-diphosphate → Diphosphate + N-(5-Phospho-D-ribosyl)anthranilate  (cytosol)
   Genes: WP_011002790.1 or WP_011003979.1 or WP_028852559.1

10. Phosphoribosylanthranilate isomerase (irreversible), EC 5.3.1.24
   N-(5-Phospho-D-ribosyl)anthranilate → 1-(2-Carboxyphenylamino)-1-deoxy-D-ribulose 5-phosphate  (cytosol)
   Genes: WP_016722989.1

11. Indole-3-glycerol-phosphate synthase, EC 4.1.1.48
   1-(2-Carboxyphenylamino)-1-deoxy-D-ribulose 5-phosphate + H+ → C'-(3-Indolyl)-glycerol 3-phosphate + CO2 + H2O  (cytosol)
   Genes: WP_011002791.1 or WP_011003978.1

12. Tryptophan synthase (indoleglycerol phosphate), EC 4.2.1.20
   C'-(3-Indolyl)-glycerol 3-phosphate + L-Serine → Glyceraldehyde 3-phosphate + H2O + L-Tryptophan  (cytosol)
   Genes: WP_011001917.1 or WP_016722990.1 or (WP_011001917.1 and WP_016722990.1)

13. Tryptophan synthase (indoleglycerol phosphate), EC 4.2.1.20
   C'-(3-Indolyl)-glycerol 3-phosphate → Glyceraldehyde 3-phosphate + Indole  (cytosol)
   Genes: WP_011001917.1 or WP_016722990.1

14. Tryptophan synthase (indole), EC 4.2.1.20
   Indole + L-Serine → H2O + L-Tryptophan  (cytosol)
   Genes: WP_016722990.1

15. Phenylalanine transaminase, EC 2.6.1.9
   2-Oxoglutarate + L-Phenylalanine ⇌ L-Glutamate + Phenylpyruvate  (cytosol)
   Genes: WP_011000196.1 or WP_011000525.1 or WP_011000857.1 or WP_011000962.1 or WP_011001946.1 or WP_011003010.1 or WP_011004092.1 or WP_011004236.1 or WP_011004516.1

16. Tyrosine transaminase, EC 2.6.1.1, 2.6.1.5, 2.6.1.57
   2-Oxoglutarate + L-Tyrosine ⇌ 3-(4-Hydroxyphenyl)pyruvate + L-Glutamate  (cytosol)
   Genes: WP_011000857.1 or WP_011000962.1 or WP_011001946.1 or WP_011004092.1 or WP_011004236.1 or WP_011004516.1

17. Chorismate mutase, EC 5.4.99.5
   Chorismate → Prephenate  (cytosol)
   Genes: WP_011000856.1

18. Prephenate dehydrogenase, EC 1.3.1.12
   NAD+ + Prephenate → 3-(4-Hydroxyphenyl)pyruvate + CO2 + NADH  (cytosol)
   Genes: WP_011000858.1

19. Prephenate dehydratase, EC 4.2.1.91
   H+ + Prephenate → CO2 + H2O + Phenylpyruvate  (cytosol)
   Genes: WP_011000856.1

20. Quinate dehydrogenase, EC 1.1.1.282
   NAD+ + Quinate ⇌ 3-Dehydroquinate + 2 H+ + NADH  (cytosol)
   Genes: WP_011004648.1

21. Indole 3 pyruvate decarboxylase, EC 4.1.1.74
   H+ + Indolepyruvate ⇌ CO2 + Indole 3 acetaldehyde  (cytosol)

Genes: WP_011002790.1, WP_011003979.1, WP_028852559.1, WP_011002788.1, WP_011002787.1, WP_011000856.1, WP_011001510.1, WP_011002570.1, WP_016723400.1, WP_011002874.1, WP_011002692.1, WP_011004647.1, WP_011002791.1, WP_011003978.1, WP_011000196.1, WP_011000525.1, WP_011000857.1, WP_011000962.1, WP_011001946.1, WP_011003010.1, WP_011004092.1, WP_011004236.1, WP_011004516.1, WP_011000858.1, WP_016722989.1, WP_011000859.1, WP_011004648.1, WP_011002684.1, WP_016725142.1, WP_011001917.1, WP_016722990.1

Subsystem: Tyrosine, Tryptophan, and Phenylalanine Metabolism